Vitamin B6 metabolism in Helicobacter pylori Hp H 28
Subsystem of AGORA2 Helicobacter pylori Hp H 28, a genome-scale metabolic model of Helicobacter pylori Hp H 28, version 2.01. It holds 12 reactions and 13 genes.
Reactions are grouped by the subsystem they have in other AGORA2 strains.

1. Erythrose 4-phosphate dehydrogenase (E4PD), EC 1.2.1.72
   D-Erythrose 4-phosphate + Water + Nicotinamide adenine dinucleotide <-> 4-Phospho-D-erythronate + 2 proton + Nicotinamide adenine dinucleotide - reduced  (cytoplasm)
   Genes: 992041.3.1224.peg or 992041.3.1479.peg

2. Erythronate 4-phosphate (4per) dehydrogenase (PERD), EC 1.1.1.290
   4-Phospho-D-erythronate + Nicotinamide adenine dinucleotide <-> proton + Nicotinamide adenine dinucleotide - reduced + 2-Oxo-3-hydroxy-4-phosphobutanoate  (cytoplasm)
   Genes: 992041.3.193_4.peg or 992041.3.587_4.peg

3. O-Phospho-4-hydroxy-L-threonine:2-oxoglutarate aminotransferase (OHPBAT), EC 2.6.1.52
   L-glutamate + 2-Oxo-3-hydroxy-4-phosphobutanoate <-> 2-Oxoglutarate + O-Phospho-4-hydroxy-L-threonine  (cytoplasm)
   Genes: 992041.3.832.peg

4. 4-Hydroxy-L-threonine synthase (4HTHRS), EC 4.2.3.1
   Water + O-Phospho-4-hydroxy-L-threonine -> 4-Hydroxy-L-threonine + hydrogenphosphate  (cytoplasm)
   Genes: WP_001117323.1 or AYS28_RS00980

5. NAD-dependent threonine 4-phosphate dehydrogenase (PHTHRDH), EC 1.1.1.262
   Nicotinamide adenine dinucleotide + O-Phospho-4-hydroxy-L-threonine <-> 2-Amino-3-oxo-4-phosphonooxybutyrate + proton + Nicotinamide adenine dinucleotide - reduced  (cytoplasm)
   Genes: 992041.3.72_6.peg

6. 4-hydroxythreonine-4-phosphate dehydrogenase (AMOPBHL), EC 1.1.1.262
   2-Amino-3-oxo-4-phosphonooxybutyrate + proton -> 3-Amino-2-oxopropyl phosphate + Carbon dioxide  (cytoplasm)
   Genes: AYS28_RS00345 or WP_001075081.1

7. pyridoxine 5-phosphate synthase (PDX5PSYN), EC 2.6.99.2
   3-Amino-2-oxopropyl phosphate + 1-deoxy-D-xylulose 5-phosphate -> 2 Water + proton + Pyridoxine 5-phosphate + hydrogenphosphate  (cytoplasm)
   Genes: 992041.3.71.peg

8. 4-(phosphonooxy)threonine:NAD oxidoreductase (POTOR)
   Nicotinamide adenine dinucleotide + O-Phospho-4-hydroxy-L-threonine <-> 3-Amino-2-oxopropyl phosphate + Carbon dioxide + Nicotinamide adenine dinucleotide - reduced  (cytoplasm)
   Genes: WP_001075081.1 or AYS28_RS00345

9. Pyridoxine biosynthesis glutamine amidotransferase (PLPS), EC 2.4.2.-
   Glyceraldehyde 3-phosphate + L-glutamine + D-ribulose 5-phosphate(2-) -> L-glutamate + 3 Water + proton + hydrogenphosphate + Pyridoxal 5-phosphate  (cytoplasm)

10. Pyridoxamine Kinase (PYDAMK), EC 2.7.1.35
   ATP + Pyridoxamine -> ADP + proton + Pyridoxamine 5-phosphate  (cytoplasm)
   Genes: WP_000261706.1 or AYS28_RS05150

11. Pyridoxal Kinase (PYDXK), EC 2.7.1.35
   ATP + Pyridoxal -> ADP + proton + Pyridoxal 5-phosphate  (cytoplasm)
   Genes: WP_000261706.1 or AYS28_RS05150

12. Pyridoxine Kinase (PYDXNK), EC 2.7.1.35
   ATP + Pyridoxine -> ADP + proton + Pyridoxine 5-phosphate  (cytoplasm)
   Genes: AYS28_RS05150 or WP_000261706.1

Genes: WP_001117323.1, AYS28_RS00980, AYS28_RS00345, WP_001075081.1, 992041.3.1224.peg, 992041.3.1479.peg, 992041.3.832.peg, 992041.3.71.peg, 992041.3.193_4.peg, 992041.3.587_4.peg, 992041.3.72_6.peg, WP_000261706.1, AYS28_RS05150